AGORA 1.03 Pseudobutyrivibrio ruminis AD2017: Unassigned
Organism: Pseudobutyrivibrio ruminis AD2017
4 reactions and 4 genes.

- H+ + Oxaloacetate => CO2 + pyruvate in the cytosol. Oxaloacetate Decarboxylase (EC 1.1.1.38, 1.1.1.40, 4.1.1.3), encoded by g.208698.CDS.863 or g.208698.CDS.42.
- ATP + D-glycerate => 3-Phospho-D-glycerate + ADP + H+ in the cytosol. ATP:(R)-Glycerate 3-Phosphotransferase Ec:2.7.1.31, encoded by g.208698.CDS.2501.
- Isocitrate + NADP+ <=> oxalatosuccinate(3-) + H+ + NADPH in the cytosol. Isocitrate:NADP+ Oxidoreductase (Decarboxylating) Ec:1.1.1.42, encoded by g.208698.CDS.377.
- oxalatosuccinate(3-) + H+ => 2-Oxoglutarate + CO2 in the cytosol. Oxalosuccinate:NADP+ Oxidoreductase (Decarboxylating) Ec:1.1.1.42, encoded by g.208698.CDS.377.